Path2Models BMID000000141398: Glycine, serine and threonine metabolism
Organism: Prevotella denticola (strain F0289)
27 reactions and 34 genes.
The model assigns no subsystems; reactions are grouped by the KEGG pathway of their KEGG reaction, so a group may be only a fragment of its pathway. Arrows are two-way because the pipeline did not curate directions.

reaction | equation | compartment | EC | gene rule | PMID
MNXR861_i: ATP:L-aspartate 4-phosphotransferase | ATP + L-aspartate(1-) ⇌ 4-phosphonato-L-aspartic acid(2-) + ADP | intracellular | 2.7.2.4 | HMPREF9137_1034 or HMPREF9137_2449 or MetaCyc_GHQS_1034_MONOMER or MetaCyc_GHQS_2446_MONOMER | -
MNXR832_i: L-Aspartate-4-semialdehyde:NADP+ oxidoreductase (phosphorylating) | H(+) + 4-phosphonato-L-aspartic acid(2-) + NADPH ⇌ L-aspartate 4-semialdehyde + NADP(+) + phosphate | intracellular | 1.2.1.11 | HMPREF9137_0256 or MetaCyc_GHQS_256_MONOMER | -
MNXR3044_i: L-Homoserine:NAD+ oxidoreductase | H(+) + NADH(2-) + L-aspartate 4-semialdehyde ⇌ L-homoserine zwitterion + NAD(+) | intracellular | 1.1.1.3 | HMPREF9137_2449 | -
MNXR3045_i: L-homoserine:NADP+ oxidoreductase | H(+) + L-aspartate 4-semialdehyde + NADPH ⇌ L-homoserine zwitterion + NADP(+) | intracellular | 1.1.1.3 | HMPREF9137_2449 or MetaCyc_GHQS_2446_MONOMER | -
MNXR3016_i: D-Glycerate:NADP+ 2-oxidoreductase | H(+) + 3-hydroxypyruvate + NADPH ⇌ D-glycerate + NADP(+) | intracellular | 1.1.1.79, 1.1.1.81, 1.1.1.92 | - | -
MNXR2756_i: ATP:(R)-glycerate 3-phosphotransferase | H(+) + 3-phospho-D-glycerate + ADP ⇌ D-glycerate + ATP | intracellular | 2.7.1.31 | HMPREF9137_1197 or MetaCyc_GHQS_1196_MONOMER | -
MNXR2757_i: ATP:(R)-glycerate 2-phosphotransferase | H(+) + 2-phospho-D-glycerate + ADP ⇌ D-glycerate + ATP | intracellular | 2.7.1.165, 2.7.1.31 | MetaCyc_GHQS_1196_MONOMER | -
MNXR2769_i: D-Glycerate:NAD+ 2-oxidoreductase | H(+) + NADH(2-) + 3-hydroxypyruvate ⇌ D-glycerate + NAD(+) | intracellular | 1.1.1.26, 1.1.1.29, 1.1.1.79, 1.1.1.81 | MetaCyc_GHQS_1960_MONOMER | -
MNXR4184_i: 3-Phospho-D-glycerate:NAD+ 2-oxidoreductase | H(+) + NADH(2-) + 3-phospho-hydroxypyruvate ⇌ 3-phospho-D-glycerate + NAD(+) | intracellular | 1.1.1.95 | HMPREF9137_2469 or MetaCyc_GHQS_2466_MONOMER | -
MNXR4195_i: 2-Phospho-D-glycerate 2,3-phosphomutase | 3-phospho-D-glycerate ⇌ 2-phospho-D-glycerate | intracellular | 5.4.2.1, 5.4.2.4 | HMPREF9137_0769 or HMPREF9137_2491 or MetaCyc_GHQS_2488_MONOMER or MetaCyc_GHQS_769_MONOMER | -
MNXR2572_i: dihydrolipoylprotein:NAD+ oxidoreductase | H(+) + NADH(2-) + lipoylprotein ⇌ dihydrolipoylprotein + NAD(+) | intracellular | 1.8.1.4 | HMPREF9137_2189 | -
MNXR55550_i: S-aminomethyldihydrolipoylprotein:(6S)-tetrahydrofolate aminomethyltransferase (ammonia-forming) | NH4(+) + dihydrolipoylprotein + (6R)-5,10-methylenetetrahydrofolate ⇌ (6S)-5,6,7,8-tetrahydrofolate + S(8)-aminomethyldihydrolipoylprotein | intracellular | 2.1.2.10 | HMPREF9137_2193 or HMPREF9137_1533 | -
MNXR55549_i: glycine:lipoylprotein oxidoreductase (decarboxylating and acceptor-aminomethylating) | CO(2) + S(8)-aminomethyldihydrolipoylprotein ⇌ glycine + lipoylprotein | intracellular | 1.4.4.2 | HMPREF9137_2190 or HMPREF9137_2191 | -
MNXR2619_i: 5,10-Methylenetetrahydrofolate:glycine hydroxymethyltransferase | (6R)-5,10-methylenetetrahydrofolate + H2O + glycine ⇌ L-serine + (6S)-5,6,7,8-tetrahydrofolate | intracellular | 2.1.2.1 | HMPREF9137_1533 or HMPREF9137_2193 or MetaCyc_GHQS_1532_MONOMER | -
MNXR4812_i: L-serine ammonia-lyase | NH4(+) + pyruvate ⇌ L-serine | intracellular | 4.2.1.13, 4.3.1.15, 4.3.1.17, 4.3.1.19 | HMPREF9137_1128 or MetaCyc_GHQS_1128_MONOMER | -
MNXR58187_i: CDP-diacylglycerol:L-serine 3-phosphatidyltransferase | H(+) + CMP + 3-sn-phosphatidyl-L-serine ⇌ a CDP-diacylglycerol + L-serine | intracellular | 2.7.8.8 | HMPREF9137_2123 or MetaCyc_GHQS_2121_MONOMER | -
MNXR5139_i: L-serine hydro-lyase [adding 1-C-(indol-3-yl)glycerol 3-phosphate; L-tryptophan and glyceraldehyde-3-phosphate-forming] | H2O + D-glyceraldehyde 3-phosphate + L-tryptophan zwitterion ⇌ L-serine + (1S,2R)-1-C-(indol-3-yl)glycerol 3-phosphate(2-) | intracellular | 4.2.1.20 | HMPREF9137_0194 | -
MNXR5465_i: L-Serine:glyoxylate aminotransferase | L-serine + glyoxylate ⇌ glycine + 3-hydroxypyruvate | intracellular | 2.6.1.45 | HMPREF9137_1533 | -
MNXR2743_i: Acetyl-CoA:glycine C-acetyltransferase | H(+) + CoA + L-2-amino-3-oxobutanoate ⇌ acetyl-CoA(4-) + glycine | intracellular | 2.3.1.29, 2.3.1.37 | HMPREF9137_0843 or MetaCyc_GHQS_843_MONOMER | -
MNXR4772_i: sarcosine:oxygen oxidoreductase (demethylating) | H2O + sarcosine + dioxygen ⇌ hydrogen peroxide + glycine + formaldehyde | intracellular | 1.5.3.1 | - | -
MNXR1363_i: L-serine hydro-lyase (adding homocysteine; L-cystathionine-forming) | H2O + L-cystathionine dizwitterion ⇌ homocysteine zwitterion + L-serine | intracellular | 4.2.1.22 | MetaCyc_GHQS_235_MONOMER | -
MNXR4486_i: O-phospho-L-serine phosphohydrolase | H2O + O-phospho-L-serine ⇌ L-serine + phosphate | intracellular | 3.1.3.2, 3.1.3.26, 3.1.3.3, 3.1.3.8 | - | -
MNXR5057_i: L-threonine:NAD+ oxidoreductase | 2 H(+) + NADH(2-) + L-2-amino-3-oxobutanoate ⇌ L-threonine zwitterion + NAD(+) | intracellular | 1.1.1.103 | MetaCyc_GHQS_844_MONOMER | -
MNXR32268_i: 3-Phosphoserine:2-oxoglutarate aminotransferase | 2-oxoglutarate + O-phospho-L-serine ⇌ 3-phospho-hydroxypyruvate + L-glutamate | intracellular | 2.6.1.52 | HMPREF9137_2470 or MetaCyc_GHQS_2467_MONOMER | -
MNXR7024_i: Creatine amidinohydrolase | H2O + creatine zwitterion ⇌ urea + sarcosine | intracellular | 3.5.3.3 | MetaCyc_GHQS_883_MONOMER | -
MNXR1358_i: L-cystathionine cysteine-lyase (deaminating; 2-oxobutanoate-forming) | H2O + L-cystathionine dizwitterion ⇌ NH4(+) + 2-oxobutanoate + L-cysteine zwitterion | intracellular | 4.4.1.1 | MetaCyc_GHQS_236_MONOMER | -
MNXR314_i: aminoacetone:oxygen oxidoreductase(deaminating) | NH4(+) + hydrogen peroxide + methylglyoxal ⇌ ammonioacetone + H2O + dioxygen | intracellular | 1.4.3.21, 1.4.3.4 | - | -

Genes: HMPREF9137_0769, HMPREF9137_2491, MetaCyc_GHQS_2488_MONOMER, MetaCyc_GHQS_769_MONOMER, HMPREF9137_1197, MetaCyc_GHQS_1196_MONOMER, HMPREF9137_2469, MetaCyc_GHQS_2466_MONOMER, HMPREF9137_1034, HMPREF9137_2449, MetaCyc_GHQS_1034_MONOMER, MetaCyc_GHQS_2446_MONOMER, HMPREF9137_2470, MetaCyc_GHQS_2467_MONOMER, HMPREF9137_1533, HMPREF9137_2193, MetaCyc_GHQS_1532_MONOMER, HMPREF9137_0843, MetaCyc_GHQS_843_MONOMER, HMPREF9137_0256, MetaCyc_GHQS_256_MONOMER, HMPREF9137_1128, MetaCyc_GHQS_1128_MONOMER, HMPREF9137_2190, HMPREF9137_2191, HMPREF9137_2189, HMPREF9137_2123, MetaCyc_GHQS_2121_MONOMER, HMPREF9137_0194, MetaCyc_GHQS_235_MONOMER, MetaCyc_GHQS_1960_MONOMER, MetaCyc_GHQS_844_MONOMER, MetaCyc_GHQS_883_MONOMER, MetaCyc_GHQS_236_MONOMER